Path2Models BMID000000142426: Aminoacyl-tRNA biosynthesis
Organism: Staphylococcus aureus (strain JKD6008)
24 reactions and 24 genes.
The model assigns no subsystems; reactions are grouped by the KEGG pathway of their KEGG reaction, so a group may be only a fragment of its pathway. Arrows are two-way because the pipeline did not curate directions.

1. 10-Formyltetrahydrofolate:L-methionyl-tRNA N-formyltransferase, EC 2.1.2.9
   (6S)-5,6,7,8-tetrahydrofolate + N-formylmethionyl-tRNA(fMet) ⇌ 10-formyltetrahydrofolate(2-) + Met-tRNA(Met)  (intracellular)
   Genes: SAA6008_01171

2. L-Methionine:tRNAMet ligase (AMP-forming), EC 6.1.1.10
   H(+) + diphosphate(3-) + AMP + Met-tRNA(Met) ⇌ ATP + L-methionine zwitterion + tRNA(Met)  (intracellular)
   Genes: SAA6008_00494

3. L-Cysteine:tRNA(Cys) ligase (AMP-forming), EC 6.1.1.16
   H(+) + ATP + L-cysteine zwitterion + tRNA(Cys) ⇌ diphosphate(3-) + AMP + L-cysteinyl-tRNA(Cys)  (intracellular)
   Genes: SAA6008_00536

4. L-Isoleucine:tRNA(Ile) ligase (AMP-forming), EC 6.1.1.5
   H(+) + diphosphate(3-) + AMP + L-isoleucyl-tRNA(Ile) ⇌ L-isoleucine zwitterion + ATP + tRNA(Ile)  (intracellular)
   Genes: SAA6008_01147

5. L-Asparagine:tRNA(Asn) ligase (AMP-forming), EC 6.1.1.22
   H(+) + diphosphate(3-) + AMP + Asn-tRNA(Asn) ⇌ L-asparagine zwitterion + ATP + tRNA(Asn)  (intracellular)
   Genes: SAA6008_01423

6. L-Histidine:tRNA(His) ligase (AMP-forming), EC 6.1.1.21
   H(+) + diphosphate(3-) + AMP + L-histidyl-tRNA(His) ⇌ L-histidine zwitterion + ATP + tRNA(His)  (intracellular)
   Genes: SAA6008_01600

7. L-Phenylalanine:tRNA(Ala) ligase (AMP-forming), EC 6.1.1.20
   H(+) + diphosphate(3-) + AMP + L-phenylalanyl-tRNA(Phe) ⇌ ATP + tRNA(Phe) + L-phenylalanine  (intracellular)
   Genes: SAA6008_01092 or SAA6008_01093

8. L-Arginine:tRNA(Arg) ligase (AMP-forming), EC 6.1.1.19
   2 H(+) + diphosphate(3-) + AMP + Arg-tRNA(Arg) ⇌ ATP + L-argininium(1+) + tRNA(Arg)  (intracellular)
   Genes: SAA6008_00625

9. glycine:tRNA(Gly) ligase (AMP-forming), EC 6.1.1.14
   H(+) + diphosphate(3-) + AMP + glycyl-tRNA(Gly) ⇌ glycine + ATP + tRNA(Gly)  (intracellular)
   Genes: SAA6008_01534

10. L-Aspartate:tRNA(Asp) ligase (AMP-forming), EC 6.1.1.12, 6.1.1.23
   ATP + L-aspartate(1-) + tRNA(Asp) ⇌ diphosphate(3-) + AMP + L-aspartyl-tRNA(Asn)  (intracellular)
   Genes: SAA6008_01599

11. Asp-tRNA(Asn):L-glutamine amido-ligase (ADP-forming), EC 6.3.5.6
   H2O + ATP + L-glutamine zwitterion + L-aspartyl-tRNA(Asn) ⇌ 2 H(+) + ADP + L-glutamate + Asn-tRNA(Asn) + phosphate  (intracellular)
   Genes: SAA6008_01920 or SAA6008_01921 or SAA6008_01922

12. Glu-tRNA(Gln):L-glutamine amido-ligase(ADP-forming), EC 6.3.5.7
   H2O + ATP + L-glutamine zwitterion + L-glutamyl-tRNA(Glu) ⇌ 2 H(+) + ADP + L-glutamate + Gln-tRNA(Gln) + phosphate  (intracellular)
   Genes: SAA6008_01920 or SAA6008_01921 or SAA6008_01922

13. L-Glutamate:tRNA(Gln) ligase (AMP-forming), EC 6.1.1.24
   H(+) + ATP + tRNA(Gln) + L-glutamate ⇌ diphosphate(3-) + AMP + L-glutamyl-tRNA(Glu)  (intracellular)
   Genes: SAA6008_00534

14. L-glutamate:tRNA(Glu) ligase (AMP-forming), EC 6.1.1.17, 6.1.1.24
   ATP + L-glutamate + tRNA(Glu) ⇌ diphosphate(3-) + AMP + L-glutamyl-tRNA(Glu)  (intracellular)
   Genes: SAA6008_00534

15. L-Serine:tRNA(Ser) ligase (AMP-forming), EC 6.1.1.11
   H(+) + diphosphate(3-) + AMP + L-seryl-tRNA(Ser) ⇌ ATP + L-serine + tRNA(Ser)  (intracellular)
   Genes: SAA6008_00009

16. L-serine:tRNASec ligase (AMP-forming), EC 6.1.1.11
   H(+) + ATP + L-serine + tRNA(Sec) ⇌ diphosphate(3-) + AMP + L-seryl-tRNA(Sec)  (intracellular)
   Genes: SAA6008_00009

17. L-Valine:tRNAVal ligase (AMP-forming), EC 6.1.1.9
   H(+) + diphosphate(3-) + AMP + L-valyl-tRNA(Val) ⇌ L-valine zwitterion + ATP + tRNA(Val)  (intracellular)
   Genes: SAA6008_01631

18. L-Alanine:tRNA(Ala) ligase (AMP-forming), EC 6.1.1.7
   H(+) + diphosphate(3-) + AMP + Ala-tRNA(Ala) ⇌ ATP + L-alanine zwitterion + tRNA(Ala)  (intracellular)
   Genes: SAA6008_01588

19. L-Lysine:tRNALys ligase (AMP-forming), EC 6.1.1.6
   H(+) + ATP + L-lysinium(1+) + MNXM95609 ⇌ diphosphate(3-) + AMP + L-lysyl-tRNA(Lys)  (intracellular)
   Genes: SAA6008_00522

20. L-Leucine:tRNA(Leu) ligase (AMP-forming), EC 6.1.1.4
   H(+) + diphosphate(3-) + AMP + Leu-tRNA(Leu) ⇌ L-leucine zwitterion + ATP + tRNA(Leu)  (intracellular)
   Genes: SAA6008_01730

21. L-Threonine:tRNA(Thr) ligase (AMP-forming), EC 6.1.1.3
   H(+) + diphosphate(3-) + AMP + L-threonyl-tRNA(Thr) ⇌ L-threonine zwitterion + ATP + tRNA(Thr)  (intracellular)
   Genes: SAA6008_01650

22. L-Tryptophan -tRNA(Trp) ligase (AMP-forming), EC 6.1.1.2
   H(+) + diphosphate(3-) + AMP + L-tryptophyl-tRNA(Trp) ⇌ ATP + tRNA(Trp) + L-tryptophan zwitterion  (intracellular)
   Genes: SAA6008_00949

23. L-Tyrosine:tRNA(Tyr) ligase (AMP-forming), EC 6.1.1.1
   H(+) + diphosphate(3-) + AMP + L-tyrosyl-tRNA(Tyr) ⇌ ATP + L-tyrosine zwitterion + tRNA(Tyr)  (intracellular)
   Genes: SAA6008_01698

24. L-proline:tRNA(Pro) ligase (AMP-forming), EC 6.1.1.15
   H(+) + diphosphate(3-) + AMP + L-prolyl-tRNA(Pro) ⇌ L-proline + ATP + tRNA(Pro)  (intracellular)
   Genes: SAA6008_01218

Genes: SAA6008_01171, SAA6008_01147, SAA6008_01423, SAA6008_01600, SAA6008_01092, SAA6008_01093, SAA6008_00625, SAA6008_00536, SAA6008_01534, SAA6008_01599, SAA6008_00009, SAA6008_00494, SAA6008_01631, SAA6008_01588, SAA6008_00522, SAA6008_01730, SAA6008_01650, SAA6008_00949, SAA6008_01698, SAA6008_01218, SAA6008_01920, SAA6008_01921, SAA6008_01922, SAA6008_00534